Ectocarpus_Saccharina_orthofinder (natJimenez/eukaryo_methods): 1,3-propanediol biosynthesis (engineered)
Organism: an organism or community that the file does not name
7 reactions and 15 genes.

1. hexokinase (GLUCOKIN-RXN)
   ATP + D-glucopyranose -> D-glucopyranose 6-phosphate + ADP + H+  (cytosol)
   Genes: (CBN79253.1) or (CBN76574.1) or (CBJ27916.1)

2. phosphoglucose isomerase (PGLUCISOM-RXN)
   D-glucopyranose 6-phosphate <-> β-D-fructofuranose 6-phosphate  (cytosol)
   Genes: CBJ33821.1

3. 6-phosphofructokinase (6PFRUCTPHOS-RXN)
   ATP + β-D-fructofuranose 6-phosphate -> H+ + ADP + β-D-fructose 1,6-bisphosphate  (cytosol)
   Genes: (CBJ30811.1) or (CBJ31829.1)

4. fructose bisphosphate aldolase (F16ALDOLASE-RXN)
   β-D-fructose 1,6-bisphosphate <-> glycerone phosphate + D-glyceraldehyde 3-phosphate  (cytosol)
   Genes: (CBJ33066.1) or (CBJ29230.1) or (CBJ30268.1) or (CBJ48329.1)

5. glycerol 3-phosphate dehydrogenase (1.1.1.8-RXN)
   H+ + glycerone phosphate + NADH -> sn-glycerol 3-phosphate + NAD+  (cytosol)
   Genes: (CBJ31722.1) or (CBJ32452.1)

6. glycerol-1-phosphatase (RXN-14965)
   sn-glycerol 3-phosphate + H2O -> glycerol + phosphate  (cytosol)
   Genes: CBN79952.1

7. Glycerol hydro-lyase (GLYCEROL-DEHYDRATASE-RXN)
   glycerol -> 3-hydroxypropionaldehyde + H2O  (cytosol)
   Genes: CBN77946.1 and CBN79054.1